A KEGG organism pathway
Organism: Bacteroides fragilis BOB25 (Prokaryotes > Bacteria > Bacteroidota > Bacteroides)
The steps and any description are KEGG's general ones. This genome's genes are matched to them by orthology.

[Reaction sequence 1]
(1) Tetrahydrofolate <=> 5,10-Methylenetetrahydrofolate. 5,10-Methylenetetrahydrofolate + Glycine + H2O <=> Tetrahydrofolate + L-Serine (R00945, EC 2.1.2.1). Catalysed by glycine hydroxymethyltransferase: glyA (VU15_09570).
(2) 5,10-Methylenetetrahydrofolate <=> 5,10-Methenyltetrahydrofolate. 5,10-Methylenetetrahydrofolate + NADP+ <=> 5,10-Methenyltetrahydrofolate + NADPH (R01220, EC 1.5.1.5). Catalysed by methylenetetrahydrofolate dehydrogenase (NADP+) / methenyltetrahydrofolate cyclohydrolase: VU15_13775.
(3) 5,10-Methenyltetrahydrofolate <=> 10-Formyltetrahydrofolate. 5,10-Methenyltetrahydrofolate + H2O <=> 10-Formyltetrahydrofolate + H+ (R01655, EC 3.5.4.9). Catalysed by methylenetetrahydrofolate dehydrogenase (NADP+) / methenyltetrahydrofolate cyclohydrolase: VU15_13775; methenyltetrahydrofolate cyclohydrolase: VU15_19080.
(4) 10-Formyltetrahydrofolate <=> Tetrahydrofolate. Tetrahydrofolate + Formate + ATP <=> ADP + Orthophosphate + 10-Formyltetrahydrofolate (R00943, EC 6.3.4.3). Catalysed by formate--tetrahydrofolate ligase: VU15_09560.

[Reaction sequence 2 (genes listed for only part of it)]
(1) L-Methionine => S-Adenosyl-L-methionine. Orthophosphate + Diphosphate + S-Adenosyl-L-methionine <=> ATP + L-Methionine + H2O (R00177, EC 2.5.1.6). Catalysed by S-adenosylmethionine synthetase: VU15_21570.
(2) S-Adenosyl-L-methionine => S-Adenosyl-L-homocysteine. Reaction R04858. No gene is listed for this step.
(3) S-Adenosyl-L-homocysteine => L-Homocysteine. S-Adenosyl-L-homocysteine + H2O <=> Adenosine + L-Homocysteine (R00192, EC 3.13.2.1). Catalysed by adenosylhomocysteinase: VU15_20735.
(4) L-Serine + L-Homocysteine => L-Cystathionine. Reaction R01290. No gene is listed for this step.

[Further reactions]
  Tetrahydrofolate <=> 5,10-Methylenetetrahydrofolate. [Protein]-S8-aminomethyldihydrolipoyllysine + Tetrahydrofolate <=> Dihydrolipoylprotein + 5,10-Methylenetetrahydrofolate + Ammonia (R04125, EC 2.1.2.10). Catalysed by glycine cleavage system T protein (aminomethyltransferase): VU15_05615.
  5,10-Methylenetetrahydrofolate <=> Dihydrofolate. dUMP + 5,10-Methylenetetrahydrofolate <=> Dihydrofolate + dTMP (R02101, EC 2.1.1.45). Catalysed by thymidylate synthase: VU15_16715.
  Dihydrofolate <=> Tetrahydrofolate. Tetrahydrofolate + NAD+ <=> Dihydrofolate + NADH + H+ (R00936, EC 1.5.1.3). Catalysed by dihydrofolate reductase: VU15_16720.
  Dihydrofolate <=> Tetrahydrofolate. Tetrahydrofolate + NADP+ <=> Dihydrofolate + NADPH + H+ (R00939, EC 1.5.1.3). Catalysed by dihydrofolate reductase: VU15_16720.
  5,10-Methylenetetrahydrofolate => 5-Methyltetrahydrofolate. 5-Methyltetrahydrofolate + NAD+ <=> 5,10-Methylenetetrahydrofolate + NADH + H+ (R07168, EC 1.5.1.54). Catalysed by methylenetetrahydrofolate reductase (NADH): VU15_18795.
  5,10-Methenyltetrahydrofolate => Folinic acid. Folinic acid <=> 5,10-Methenyltetrahydrofolate + H2O (R02300, EC 2.1.2.10). Catalysed by glycine cleavage system T protein (aminomethyltransferase): VU15_05615.
  Folinic acid => 5,10-Methenyltetrahydrofolate. ATP + Folinic acid + H+ <=> ADP + Orthophosphate + 5,10-Methenyltetrahydrofolate (R02301, EC 6.3.3.2). Catalysed by glutamate formiminotransferase / 5-formyltetrahydrofolate cyclo-ligase: VU15_19090; 5-formyltetrahydrofolate cyclo-ligase: VU15_04100.
  5-Formiminotetrahydrofolate <=> Tetrahydrofolate. 5-Formiminotetrahydrofolate + L-Glutamate <=> Tetrahydrofolate + N-Formimino-L-glutamate (R02287, EC 2.1.2.5). Catalysed by glutamate formiminotransferase / 5-formyltetrahydrofolate cyclo-ligase: VU15_19090.
  5,10-Methenyltetrahydrofolate => Tetrahydrofolate. 5'-Phosphoribosylglycinamide + 5,10-Methenyltetrahydrofolate + H2O <=> 5'-Phosphoribosyl-N-formylglycinamide + Tetrahydrofolate (R04326, EC 2.1.2.2). Catalysed by phosphoribosylglycinamide formyltransferase 1: VU15_00445.
  Folinic acid => Tetrahydrofolate. Folinic acid + L-Glutamate <=> Tetrahydrofolate + N-Formyl-L-glutamate (R03189, EC 2.1.2.5). Catalysed by glutamate formiminotransferase / 5-formyltetrahydrofolate cyclo-ligase: VU15_19090.
  10-Formyltetrahydrofolate <=> Tetrahydrofolate. 10-Formyltetrahydrofolate + 5'-Phosphoribosylglycinamide <=> Tetrahydrofolate + 5'-Phosphoribosyl-N-formylglycinamide (R04325, EC 2.1.2.2). Catalysed by phosphoribosylglycinamide formyltransferase 1: VU15_00445.
  10-Formyltetrahydrofolate <=> Tetrahydrofolate. 10-Formyltetrahydrofolate + 1-(5'-Phosphoribosyl)-5-amino-4-imidazolecarboxamide <=> Tetrahydrofolate + 1-(5'-Phosphoribosyl)-5-formamido-4-imidazolecarboxamide (R04560, EC 2.1.2.3). Catalysed by phosphoribosylaminoimidazolecarboxamide formyltransferase / IMP cyclohydrolase: VU15_11985, VU15_18840.
  Folate => Tetrahydrofolate. Tetrahydrofolate + 2 NAD+ <=> Folate + 2 NADH + 2 H+ (R00937, EC 1.5.1.3). Catalysed by dihydrofolate reductase: VU15_16720.
  Folate => Tetrahydrofolate. Tetrahydrofolate + 2 NADP+ <=> Folate + 2 NADPH + 2 H+ (R00940, EC 1.5.1.3). Catalysed by dihydrofolate reductase: VU15_16720.
  Folate <=> Dihydrofolate. Dihydrofolate + NAD+ <=> Folate + NADH + H+ (R02235, EC 1.5.1.3). Catalysed by dihydrofolate reductase: VU15_16720.
  Folate <=> Dihydrofolate. Dihydrofolate + NADP+ <=> Folate + NADPH + H+ (R02236, EC 1.5.1.3). Catalysed by dihydrofolate reductase: VU15_16720.

[Other genes on the map]
  VU15_08765: glycine dehydrogenase [K00281; EC 1.4.4.2]
  VU15_06840: pyridine nucleotide-disulfide oxidoreductase [K00382; EC 1.8.1.4]
  VU15_21415: pyridine nucleotide-disulfide oxidoreductase [K00382; EC 1.8.1.4]
  VU15_20200: glycine cleavage system protein H [K02437]

Name of this pathway: One carbon pool by folate - Bacteroides fragilis BOB25
KEGG pathway bfb00670
Class: Metabolism > Metabolism of cofactors and vitamins

[Modules complete in this genome]
  Tetrahydrofolate biosynthesis, GTP => THF (M00126)
  C1-unit interconversion, prokaryotes (M00140)
  Glycine cleavage system (M00621)
